AGORA2 Escherichia coli KTE24: Propanoate metabolism
Organism: Escherichia coli KTE24
17 reactions and 32 genes.

reaction | equation | compartment | EC | gene rule | PMID
2HBO: 2-Hydroxybutyrate:NAD+ Oxidoreductase | 2-Hydroxybutyrate + NAD+ <=> 2-Oxobutanoate + H+ + NADH | cytosol | 1.1.1.27 | WEG_RS01485 | -
OBTFL: 2-Oxobutanoate formate lyase | 2-Oxobutanoate + CoA => Formate + Propanoyl-CoA | cytosol | 2.3.1.54 | (WEG_RS04010 or WEG_RS13620 or WEG_RS21855 or WEG_RS09305) or WEG_RS04010 | -
MCITS: 2-Methylcitrate Synthase | H2O + Oxaloacetate + Propanoyl-CoA => 2-methylcitrate(3-) + CoA + H+ | cytosol | 2.3.3.5 | (WEG_RS11425 or WP_001285908.1) or WEG_RS21575 | -
MCITD: 2-methylcitrate dehydratase | 2-methylcitrate(3-) => (Z)-but-2-ene-1,2,3-tricarboxylate + H2O | cytosol | 4.2.1.79 | WEG_RS11430 or WP_001275891.1 | -
MICITD: 2-methylisocitrate dehydratase | (Z)-but-2-ene-1,2,3-tricarboxylate + H2O => (2S,3R)-3-hydroxybutane-1,2,3-tricarboxylate | cytosol | 4.2.1.99 | - | -
MCITL2: methylisocitrate lyase | (2S,3R)-3-hydroxybutane-1,2,3-tricarboxylate <=> Pyruvate + Succinate | cytosol | 4.1.3.30 | WEG_RS11420 or WP_000052212.1 | -
MALCOAPYRCT: Malonyl CoA pyruvate carboxytransferase | Malonyl-CoA + Pyruvate <=> Acetyl-CoA + Oxaloacetate | cytosol | - | WEG_RS24385 | -
PYRCT: S 2 Methyl 3 oxopropanoyl CoA pyruvate carboxyltransferase | (S)-methylmalonyl-CoA(5-) + Pyruvate <=> Oxaloacetate + Propanoyl-CoA | cytosol | - | WEG_RS24385 | -
PPCOACAT: Propanoyl-CoA:acetyl-CoA C-acyltransferase | choloyl-CoA(4-) + Propanoyl-CoA <=> 3alpha,7alpha,12alpha-trihydroxy-24-oxo-5beta-cholestan-26-oyl-CoA(4-) + CoA | cytosol | - | WP_024194928.1 or WEG_RS11470 | -
PTA2: Phosphate acetyltransferase | phosphate + Propanoyl-CoA => CoA + Propanoyl phosphate | cytosol | 2.3.1.8 | WP_000086732.1 or WEG_RS08330 | -
PPAKr: Propionate kinase | ADP + Propanoyl phosphate <=> ATP + Propionate | cytosol | 2.7.2.1 | (WP_000095707.1 or WEG_RS08335 or WEG_RS04005) or WEG_RS04005 or WEG_RS04005 | -
ACCOAL: Acetate Coenzyme A Ligase (ADP-Forming) | ATP + CoA + Propionate => ADP + phosphate + Propanoyl-CoA | cytosol | 6.2.1.13 | (WP_000078212.1 or WEG_RS21160) and (WEG_RS11435 or WP_000010236.1) | -
ACS2: Acetyl Coenzyme A Synthase (Propionate) | ATP + CoA + Propionate => AMP + Propanoyl-CoA + Diphosphate | cytosol | 6.2.1.17 | WP_000010236.1 or WEG_RS11435 | -
3HPPD: 3-Hydroxypropionate Dehydrogenase | 3-hydroxypropionate + NAD+ <=> H+ + 3-oxopropanoate + NADH | cytosol | 1.1.1.59 | WEG_RS17505 | -
MMSAD5: 3-Oxopropanoate:NADP+ oxidoreductase (decarboxylating, CoA-acetylating) | CoA + 3-oxopropanoate + NADP+ <=> H+ + Malonyl-CoA + NADPH | cytosol | - | WP_016234758.1 or WEG_RS02510 or WP_000799956.1 | -
AACOAT: Acetoacetyl Coenzyme A:Acetate Coa-Transferase | Acetoacetate + ATP + CoA => Acetoacetyl-CoA + AMP + Diphosphate | cytosol | 6.2.1.16 | unknown gene and (WEG_RS16115 or WP_032142809.1) | -
MMM2r: Methylmalonyl-CoA mutase | Succinyl-CoA <=> (R)-methylmalonyl-CoA(5-) | cytosol | 5.4.99.2 | WP_016234886.1 or WEG_RS05370 | -

Genes: WEG_RS01485, WEG_RS17505, WEG_RS16115, WP_032142809.1, WP_000078212.1, WEG_RS21160, WEG_RS11435, WP_000010236.1, WEG_RS24385, WEG_RS11430, WP_001275891.1, WEG_RS11420, WP_000052212.1, WEG_RS11425, WP_001285908.1, WEG_RS21575, WP_016234886.1, WEG_RS05370, WP_016234758.1, WEG_RS02510, WP_000799956.1, WEG_RS04010, WEG_RS13620, WEG_RS21855, WEG_RS09305, WP_000095707.1, WEG_RS08335, WEG_RS04005, WP_024194928.1, WEG_RS11470, WP_000086732.1, WEG_RS08330